# D-Allulose Degradation (SMP0405053, PW416597)

Organism: Bacteroides sp. 2_1_22
Category: Metabolite Pathway / Metabolic
Propagated by homology from SMP0000845

## Description
D-allose can be used as source of carbon for E.coli. D-allose is imported into E.coli by D-allose ABC transporter without phosphorylation. Allose-6-phosphate isomerase and allulose-6-phosphate 3-epimerase catalyze the remaining reactions resulting in D-allulose 6 phosphate and Beta-D-fructofuranose 6-phosphate respectively. Once Beta D fructofuranose 6-phosphate is synthesized, it can be used in the glycolysis and pyruvatedehydrogenase pathway.